C5-Branched dibasic acid metabolism in Saccharomyces cerevisiae
Subsystem of Lu2019 - Genome scale metabolic model for Saccharomyces cerevisiae - yeastGEM8.5.0 (BioModels BIOMD0000001063), a genome-scale metabolic model of Saccharomyces cerevisiae. It holds 4 reactions and 3 genes.
The model assigns no subsystems; reactions are grouped by the KEGG pathway of their KEGG reaction, so a group may be only a fragment of its pathway.

- ATP + coenzyme A + itaconate <=> ADP + itaconyl-CoA + phosphate in the mitochondrion. itaconate-CoA ligase (ADP-forming) (EC 6.2.1.5), encoded by LSC2 and LSC1. PMID 9874242.
- 4-hydroxy-4-methyl-2-oxoglutarate <=> 2 pyruvate in the cytoplasm. 4-hydroxy-4-methyl-2-oxoglutarate pyruvate-lyase (pyruvate-forming) (EC 4.1.3.17, 4.1.1.3), encoded by YER010C. added after new annotation (PR #142)
- H+ + 2 pyruvate => carbon dioxide + (2S)-2-acetolactate in the cytoplasm. pyruvate:pyruvate acetaldehydetransferase (decarboxylating); (S)-2-acetolactate pyruvate-lyase (carboxylating) (EC 2.2.1.6), no gene assigned. metabolites observed in metabolomics data (PR #156)
- NAD + (2R,3S)-3-methylmalate => 2-oxobutanoate + carbon dioxide + NADH in the cytoplasm. (2R,3S)-3-methylmalate:NAD+ oxidoreductase (EC 1.1.1.-, 1.1.1.85), no gene assigned. metabolites observed in metabolomics data (PR #156)